Pathway: Metabolic pathways - Corynebacterium kalinowskii (part 4 of 6)
KEGG pathway ckw01100
Organism: Corynebacterium kalinowskii (Prokaryotes > Bacteria > Actinomycetota > Corynebacterium)
Derived from the reference map by orthology, which does not show that the pathway is active here.

## Thiamine biosynthesis, prokaryotes, AIR (+ DXP/glycine) => TMP/TPP (module M00895, partly present)
Step 4: 1-Deoxy-D-xylulose 5-phosphate + Iminoglycine + Thiocarboxy-[sulfur-carrier protein] <=> 2-[(2R,5Z)-2-Carboxy-4-methylthiazol-5(2H)-ylidene]ethyl phosphate. 1-Deoxy-D-xylulose 5-phosphate + Iminoglycine + Thiocarboxy-[sulfur-carrier protein] <=> 2-[(2R,5Z)-2-Carboxy-4-methylthiazol-5(2H)-ylidene]ethyl phosphate + Sulfur-carrier protein + 2 H2O (R10247, EC 2.8.1.10). Catalysed by thiazole synthase: thiG (CKALI_12025).
Step 5: 2-[(2R,5Z)-2-Carboxy-4-methylthiazol-5(2H)-ylidene]ethyl phosphate <=> 2-(2-Carboxy-4-methylthiazol-5-yl)ethyl phosphate. Reaction R09977. No gene is listed for this step.
Step 6: New starting compound: Aminoimidazole ribotide <=> 4-Amino-2-methyl-5-(phosphooxymethyl)pyrimidine. Aminoimidazole ribotide + S-Adenosyl-L-methionine <=> 4-Amino-2-methyl-5-(phosphooxymethyl)pyrimidine + 5'-Deoxyadenosine + L-Methionine + Formate + CO (R03472, EC 4.1.99.17). Catalysed by phosphomethylpyrimidine synthase: thiC (CKALI_04635).
Step 7: 4-Amino-2-methyl-5-(phosphooxymethyl)pyrimidine <=> 4-Amino-5-hydroxymethyl-2-methylpyrimidine diphosphate. ATP + 4-Amino-2-methyl-5-(phosphooxymethyl)pyrimidine <=> ADP + 4-Amino-5-hydroxymethyl-2-methylpyrimidine diphosphate (R04509, EC 2.7.4.7). Catalysed by hydroxymethylpyrimidine kinase / phosphomethylpyrimidine kinase / thiamine-phosphate diphosphorylase: thiD (CKALI_05440).
Step 8: 4-Amino-5-hydroxymethyl-2-methylpyrimidine diphosphate + 2-(2-Carboxy-4-methylthiazol-5-yl)ethyl phosphate <=> Thiamin monophosphate. 4-Amino-5-hydroxymethyl-2-methylpyrimidine diphosphate + 2-(2-Carboxy-4-methylthiazol-5-yl)ethyl phosphate <=> Thiamin monophosphate + Diphosphate + CO2 (R10712, EC 2.5.1.3). Catalysed by thiamine-phosphate pyrophosphorylase: thiE (CKALI_12010); hydroxymethylpyrimidine kinase / phosphomethylpyrimidine kinase / thiamine-phosphate diphosphorylase: thiD.
Step 9: Thiamin monophosphate <=> Thiamin diphosphate. ATP + Thiamin monophosphate <=> ADP + Thiamin diphosphate (R00617, EC 2.7.4.16). Catalysed by thiamine-monophosphate kinase: thiL (CKALI_04960).

## Methylcitrate cycle (module M00982, partly present)
Step 1: Oxaloacetate + Propanoyl-CoA <=> 2-Methylcitrate. Reaction R00931. No gene is listed for this step.
Step 2: 2-Methylcitrate <=> 2-Methyl-trans-aconitate. Reaction R11263. No gene is listed for this step.
Step 3: 2-Methyl-trans-aconitate <=> (Z)-But-2-ene-1,2,3-tricarboxylate. Reaction R11264. No gene is listed for this step.
Step 4: (Z)-But-2-ene-1,2,3-tricarboxylate <=> (2S,3R)-3-Hydroxybutane-1,2,3-tricarboxylate. (2S,3R)-3-Hydroxybutane-1,2,3-tricarboxylate <=> (Z)-But-2-ene-1,2,3-tricarboxylate + H2O (R04425, EC 4.2.1.99). Catalysed by aconitate hydratase A / 2-methylisocitrate dehydratase: acn.
Step 5: (2S,3R)-3-Hydroxybutane-1,2,3-tricarboxylate <=> Succinate. (2S,3R)-3-Hydroxybutane-1,2,3-tricarboxylate <=> Pyruvate + Succinate (R00409, EC 4.1.3.30). Catalysed by isocitrate/methylisocitrate lyase: aceA.
Step 6: Succinate <=> Fumarate. Reaction R02164 (frdA, frdB, CKALI_10645), as in step 8 of module M00009.
Step 7: Fumarate <=> (S)-Malate. Reaction R01082 (fumC), as in step 9 of module M00009.
Step 8: (S)-Malate <=> Oxaloacetate. Reaction R00342 (mdh), as in step 10 of module M00009. Alternatively: Reaction R00361 (mqo), as in step 10 of module M00009.

## Trehalose biosynthesis, D-glucose-1P => trehalose (module M00565, partly present)
Step 1: D-Glucose 1-phosphate <=> ADP-glucose. ATP + D-Glucose 1-phosphate <=> Diphosphate + ADP-glucose (R00948, EC 2.7.7.27). Catalysed by glucose-1-phosphate adenylyltransferase: glgC (CKALI_07625).
Step 2: ADP-glucose <=> Amylose. Reaction R02421. No gene is listed for this step.
Step 3: Amylose <=> Starch (R02110, EC 2.4.1.18). Catalysed by 1,4-alpha-glucan branching enzyme: glgB1 (CKALI_00120), glgB2 (CKALI_04575).
Step 4: Starch <=> Maltodextrin. Starch + n H2O <=> (n+1) Maltodextrin (R11261, EC 3.2.1.68). Catalysed by isoamylase: glgX (CKALI_07440).
Step 5: Maltodextrin <=> 1-alpha-D-[(1->4)-alpha-D-Glucosyl](n-1)-alpha-D-glucopyranoside (R01824, EC 5.4.99.15). Catalysed by (1->4)-alpha-D-glucan 1-alpha-D-glucosylmutase: treY (CKALI_07455).
Step 6: 1-alpha-D-[(1->4)-alpha-D-Glucosyl](n-1)-alpha-D-glucopyranoside <=> alpha,alpha-Trehalose. 1-alpha-D-[(1->4)-alpha-D-Glucosyl](n-1)-alpha-D-glucopyranoside + H2O <=> alpha,alpha-Trehalose + Maltodextrin (R11256, EC 3.2.1.141). Catalysed by maltooligosyltrehalose trehalohydrolase: treZ (CKALI_07495).

## Fatty acid biosynthesis, initiation (module M00082, partly present)
Step 1: Acetyl-CoA <=> Malonyl-CoA. ATP + Acetyl-CoA + HCO3- <=> ADP + Orthophosphate + Malonyl-CoA (R00742, EC 6.4.1.2). Catalysed by acetyl-CoA/propionyl-CoA/long-chain acyl-CoA carboxylase, biotin carboxylase, biotin carboxyl carrier protein: accC.
Step 2: Malonyl-CoA <=> Malonyl-[acyl-carrier protein]. Malonyl-CoA + Acyl-carrier protein <=> CoA + Malonyl-[acyl-carrier protein] (R01626, EC 2.3.1.-). Catalysed by fatty acid synthase, bacteria type: kasB.
Step 3: From the substrate of step 1: Acetyl-CoA <=> Acetyl-[acyl-carrier protein]. Acetyl-CoA + Acyl-carrier protein <=> CoA + Acetyl-[acyl-carrier protein] (R01624, EC 2.3.1.-). Catalysed by fatty acid synthase, bacteria type: kasB.
Step 4: Acetyl-[acyl-carrier protein] + Malonyl-[acyl-carrier protein] <=> Acetoacetyl-[acp]. Reaction R04355 (kasB), as in step 1 of module M00083.

## Molybdenum cofactor biosynthesis, GTP => molybdenum cofactor (module M00880, partly present)
Step 1: GTP <=> (8S)-3',8-Cyclo-7,8-dihydroguanosine 5'-triphosphate. GTP + S-Adenosyl-L-methionine + Reduced acceptor <=> (8S)-3',8-Cyclo-7,8-dihydroguanosine 5'-triphosphate + 5'-Deoxyadenosine + L-Methionine + Acceptor (R09394, EC 4.1.99.22). Catalysed by GTP 3',8-cyclase: moaA (CKALI_02395).
Step 2: (8S)-3',8-Cyclo-7,8-dihydroguanosine 5'-triphosphate <=> Precursor Z. (8S)-3',8-Cyclo-7,8-dihydroguanosine 5'-triphosphate + H2O <=> Precursor Z + Diphosphate (R11372, EC 4.6.1.17). Catalysed by cyclic pyranopterin monophosphate synthase: moaC2 (CKALI_02375).
Step 3: Precursor Z <=> Molybdopterin. Precursor Z + 2 Thiocarboxy-[sulfur-carrier protein] <=> Molybdopterin + 2 Sulfur-carrier protein (R09395, EC 2.8.1.12). Catalysed by molybdopterin synthase catalytic subunit: moaE1 (CKALI_02385).
Step 4: Molybdopterin <=> Adenylated molybdopterin. Reaction R09726. No gene is listed for this step.
Step 5: Adenylated molybdopterin <=> Molybdoenzyme molybdenum cofactor. Adenylated molybdopterin + Molybdate <=> Molybdoenzyme molybdenum cofactor + AMP + H2O (R09735, EC 2.10.1.1). Catalysed by molybdopterin molybdotransferase: moeA1 (CKALI_02380), moeA2 (CKALI_08330).

## Adenine ribonucleotide degradation, AMP => Urate (module M00958, partly present)
Step 1: AMP <=> IMP. Reaction R00181. No gene is listed for this step.
Step 2: IMP <=> Inosine. IMP + H2O <=> Inosine + Orthophosphate (R01126, EC 3.1.3.5). Catalysed by 5'-nucleotidase: yhcR (CKALI_06335).
Step 3: From the substrate of step 1: AMP <=> Adenosine. AMP + H2O <=> Adenosine + Orthophosphate (R00183, EC 3.1.3.5). Catalysed by 5'-nucleotidase: yhcR.
Step 4: Adenosine <=> Inosine. Adenosine + H2O <=> Inosine + Ammonia (R01560, EC 3.5.4.4). Catalysed by adenosine deaminase: CKALI_09500; purine-nucleoside/S-methyl-5'-thioadenosine phosphorylase / adenosine deaminase: yfiH (CKALI_04230).
Step 5: Inosine <=> Hypoxanthine. Inosine + Orthophosphate <=> Hypoxanthine + alpha-D-Ribose 1-phosphate (R01863, EC 2.4.2.1). Catalysed by purine-nucleoside phosphorylase: deoD (CKALI_03315); purine-nucleoside/S-methyl-5'-thioadenosine phosphorylase / adenosine deaminase: yfiH.
Step 6: Hypoxanthine <=> Xanthine. Reaction R01768 or R01769. No gene is listed for this step.
Step 7: Xanthine <=> Urate. Reaction R02103 or R02107. No gene is listed for this step.

## Phenylalanine biosynthesis, chorismate => phenylpyruvate => phenylalanine (module M00024, partly present)
Step 1: Chorismate <=> Prephenate (R01715, EC 5.4.99.5). Catalysed by chorismate mutase: CKALI_08550.
Step 2: Prephenate <=> Phenylpyruvate. Prephenate <=> Phenylpyruvate + H2O + CO2 (R01373, EC 4.2.1.51). Catalysed by prephenate dehydratase: pheA (CKALI_01005).
Step 3: Phenylpyruvate <=> L-Phenylalanine. L-Phenylalanine + 2-Oxoglutarate <=> Phenylpyruvate + L-Glutamate (R00694, EC 2.6.1.9). Catalysed by histidinol-phosphate aminotransferase: cobD, hisC, pat.

## Tyrosine biosynthesis, chorismate => HPP => tyrosine (module M00025, partly present)
Step 1: Chorismate <=> Prephenate. Reaction R01715 (CKALI_08550), as in step 1 of module M00024.
Step 2: Prephenate <=> 3-(4-Hydroxyphenyl)pyruvate. Prephenate + NAD+ <=> 3-(4-Hydroxyphenyl)pyruvate + CO2 + NADH + H+ (R01728, EC 1.3.1.12). Catalysed by prephenate dehydrogenase: CKALI_11185.
Step 3: 3-(4-Hydroxyphenyl)pyruvate <=> L-Tyrosine. L-Tyrosine + 2-Oxoglutarate <=> 3-(4-Hydroxyphenyl)pyruvate + L-Glutamate (R00734, EC 2.6.1.9). Catalysed by histidinol-phosphate aminotransferase: cobD, hisC, pat.

## Pyrimidine ribonucleotide biosynthesis, UMP => UDP/UTP,CDP/CTP (module M00052, partly present)
Step 1: UMP <=> UDP. ATP + UMP <=> ADP + UDP (R00158, EC 2.7.4.22). Catalysed by uridylate kinase: pyrH (CKALI_07125).
Step 2: UDP <=> UTP. ATP + UDP <=> ADP + UTP (R00156, EC 2.7.4.6). Catalysed by nucleoside-diphosphate kinase: ndk.
Step 3: UTP <=> CTP. Reaction R00571 or R00573. No gene is listed for this step.
Step 4: CTP <=> CDP. ATP + CDP <=> ADP + CTP (R00570, EC 2.7.4.6). Catalysed by nucleoside-diphosphate kinase: ndk.

## Pantothenate biosynthesis, valine/L-aspartate => pantothenate (module M00119, partly present)
Step 1: L-Valine <=> 3-Methyl-2-oxobutanoic acid. Reaction R01214 (ilvE), as in step 5 of module M00019.
Step 2: 3-Methyl-2-oxobutanoic acid <=> 2-Dehydropantoate. 5,10-Methylenetetrahydrofolate + 3-Methyl-2-oxobutanoic acid + H2O <=> Tetrahydrofolate + 2-Dehydropantoate (R01226, EC 2.1.2.11). Catalysed by 3-methyl-2-oxobutanoate hydroxymethyltransferase: panB (CKALI_09530).
Step 3: 2-Dehydropantoate <=> (R)-Pantoate. Reaction R02472. No gene is listed for this step.
Step 4: New starting compound: L-Aspartate <=> beta-Alanine. Reaction R00489. No gene is listed for this step.
Step 5: (R)-Pantoate + beta-Alanine <=> Pantothenate. ATP + (R)-Pantoate + beta-Alanine <=> AMP + Diphosphate + Pantothenate (R02473, EC 6.3.2.1). Catalysed by pantoate--beta-alanine ligase: panC (CKALI_09525).

## Propanoyl-CoA metabolism, propanoyl-CoA => succinyl-CoA (module M00741, partly present)
Step 1: Propanoyl-CoA <=> (S)-Methylmalonyl-CoA. ATP + Propanoyl-CoA + HCO3- <=> ADP + Orthophosphate + (S)-Methylmalonyl-CoA (R01859, EC 6.4.1.3). Catalysed by acetyl-CoA/propionyl-CoA/long-chain acyl-CoA carboxylase, biotin carboxylase, biotin carboxyl carrier protein: accC; propionyl-CoA/long-chain acyl-CoA carboxylase carboxyl transferase subunit: accD3, accD4.
Step 2: (S)-Methylmalonyl-CoA <=> (R)-Methylmalonyl-CoA. (R)-Methylmalonyl-CoA <=> (S)-Methylmalonyl-CoA (R02765, EC 5.1.99.1). Catalysed by methylmalonyl-CoA/ethylmalonyl-CoA epimerase: CKALI_04560.
Step 3: (R)-Methylmalonyl-CoA <=> Succinyl-CoA (R00833, EC 5.4.99.2). Catalysed by methylmalonyl-CoA mutase: mutB (CKALI_05835), mutA (CKALI_05840).

## Assimilatory sulfate reduction, sulfate => H2S (module M00176, partly present)
Step 1: Sulfate <=> Adenylyl sulfate. ATP + Sulfate <=> Diphosphate + Adenylyl sulfate (R00529, EC 2.7.7.4). Catalysed by sulfate adenylyltransferase subunit 1: cysNC (CKALI_03105); sulfate adenylyltransferase subunit 2: cysD (CKALI_03110).
Step 2: Adenylyl sulfate <=> 3'-Phosphoadenylyl sulfate. Reaction R00509. No gene is listed for this step.
Step 3: 3'-Phosphoadenylyl sulfate <=> Sulfite. Thioredoxin + 3'-Phosphoadenylyl sulfate <=> Thioredoxin disulfide + Sulfite + Adenosine 3',5'-bisphosphate (R02021, EC 1.8.4.8). Catalysed by phosphoadenosine phosphosulfate reductase: cysH (CKALI_03115).
Step 4: Sulfite <=> Hydrogen sulfide. Hydrogen sulfide + 6 Oxidized ferredoxin + 3 H2O <=> Sulfite + 6 Reduced ferredoxin + 6 H+ (R00859, EC 1.8.7.1). Catalysed by sulfite reductase (ferredoxin): sir (CKALI_03125).

## Isoleucine biosynthesis, pyruvate => 2-oxobutanoate (module M00535, partly present)
Step 1: Pyruvate <=> (R)-2-Methylmalate. Reaction R07399. No gene is listed for this step.
Step 2: (R)-2-Methylmalate <=> 2-Methylmaleate. (R)-2-Methylmalate <=> 2-Methylmaleate + H2O (R03896, EC 4.2.1.35). Catalysed by 3-isopropylmalate/(R)-2-methylmalate dehydratase large subunit: leuC; 3-isopropylmalate/(R)-2-methylmalate dehydratase small subunit: leuD.
Step 3: 2-Methylmaleate <=> D-erythro-3-Methylmalate. 2-Methylmaleate + H2O <=> D-erythro-3-Methylmalate (R03898, EC 4.2.1.35). Catalysed by 3-isopropylmalate/(R)-2-methylmalate dehydratase large subunit: leuC; 3-isopropylmalate/(R)-2-methylmalate dehydratase small subunit: leuD.
Step 4: D-erythro-3-Methylmalate <=> 2-Oxobutanoate. 2-Oxobutanoate + CO2 + NADH + H+ <=> D-erythro-3-Methylmalate + NAD+ (R00994, EC 1.1.1.85). Catalysed by 3-isopropylmalate dehydrogenase: leuB.

## Cysteine biosynthesis, methionine => cysteine (module M00609, partly present)
Step 1: L-Methionine <=> S-Adenosyl-L-methionine. Orthophosphate + Diphosphate + S-Adenosyl-L-methionine <=> ATP + L-Methionine + H2O (R00177, EC 2.5.1.6). Catalysed by S-adenosylmethionine synthetase: metK (CKALI_06130).
Step 2: S-Adenosyl-L-methionine <=> S-Adenosyl-L-homocysteine. Reaction R10404. No gene is listed for this step.
Step 3: S-Adenosyl-L-homocysteine <=> S-Ribosyl-L-homocysteine. S-Adenosyl-L-homocysteine + H2O <=> S-Ribosyl-L-homocysteine + Adenine (R00194, EC 3.2.2.9). Catalysed by adenosylhomocysteine nucleosidase: mtnN (CKALI_11995).
Step 4: S-Ribosyl-L-homocysteine <=> L-Homocysteine. S-Ribosyl-L-homocysteine <=> (S)-4,5-Dihydroxypentane-2,3-dione + L-Homocysteine (R01291, EC 4.4.1.21). Catalysed by S-ribosylhomocysteine lyase: luxS (CKALI_11990).
Step 5: L-Homocysteine <=> L-Cystathionine. Reaction R10305. No gene is listed for this step.
Step 6: L-Cystathionine <=> L-Cysteine. Reaction R01001. No gene is listed for this step.

## Thiamine salvage pathway, HMP/HET => TMP (module M00899, partly present)
Step 1: 5-(2-Hydroxyethyl)-4-methylthiazole <=> 4-Methyl-5-(2-phosphooxyethyl)thiazole. Reaction R04448. No gene is listed for this step.
Step 2: New starting compound: 4-Amino-5-hydroxymethyl-2-methylpyrimidine <=> 4-Amino-2-methyl-5-(phosphooxymethyl)pyrimidine. ATP + 4-Amino-5-hydroxymethyl-2-methylpyrimidine <=> ADP + 4-Amino-2-methyl-5-(phosphooxymethyl)pyrimidine (R03471, EC 2.7.1.49). Catalysed by hydroxymethylpyrimidine kinase / phosphomethylpyrimidine kinase / thiamine-phosphate diphosphorylase: thiD.
Step 3: 4-Amino-2-methyl-5-(phosphooxymethyl)pyrimidine <=> 4-Amino-5-hydroxymethyl-2-methylpyrimidine diphosphate. Reaction R04509 (thiD), as in step 7 of module M00895.
Step 4: 4-Amino-5-hydroxymethyl-2-methylpyrimidine diphosphate + 4-Methyl-5-(2-phosphooxyethyl)thiazole <=> Thiamin monophosphate. 4-Amino-5-hydroxymethyl-2-methylpyrimidine diphosphate + 4-Methyl-5-(2-phosphooxyethyl)thiazole <=> Diphosphate + Thiamin monophosphate (R03223, EC 2.5.1.3). Catalysed by thiamine-phosphate pyrophosphorylase: thiE; hydroxymethylpyrimidine kinase / phosphomethylpyrimidine kinase / thiamine-phosphate diphosphorylase: thiD.

## Dissimilatory nitrate reduction, nitrate => ammonia (module M00530, partly present)
Step 1: Nitrate <=> Nitrite. Nitrite + Acceptor + H2O <=> Nitrate + Reduced acceptor (R00798, EC 1.7.99.-). Catalysed by nitrate reductase / nitrite oxidoreductase, alpha subunit: narG (CKALI_02355); nitrate reductase / nitrite oxidoreductase, beta subunit: narY (CKALI_02350); nitrate reductase gamma subunit: narX1 (CKALI_02340). Alternatively: Nitrate + Hydroquinone <=> Nitrite + Quinone + H2O (R09497, EC 1.7.5.1). Catalysed by nitrate reductase / nitrite oxidoreductase, alpha subunit: narG; nitrate reductase / nitrite oxidoreductase, beta subunit: narY; nitrate reductase gamma subunit: narX1.
Step 2: Nitrite <=> Ammonia. Reaction R00787 or R05712. No gene is listed for this step.

## Glycogen degradation, glycogen => glucose-6P (module M00855, partly present)
Step 1: Starch <=> D-Glucose 1-phosphate. Starch + Orthophosphate <=> Amylose + D-Glucose 1-phosphate (R02111, EC 2.4.1.1). Catalysed by glycogen phosphorylase: malP (CKALI_07325); 4-alpha-glucanotransferase: malQ (CKALI_03540).
Step 2: D-Glucose 1-phosphate <=> D-Glucose 6-phosphate (R08639, EC 5.4.2.2). Catalysed by phosphoglucomutase: pgm.

## Guanine ribonucleotide degradation, GMP => Urate (module M00959, partly present)
Step 1: GMP <=> Guanosine. GMP + H2O <=> Guanosine + Orthophosphate (R01227, EC 3.1.3.5). Catalysed by 5'-nucleotidase: yhcR.
Step 2: Guanosine <=> Guanine. Guanosine + Orthophosphate <=> Guanine + alpha-D-Ribose 1-phosphate (R02147, EC 2.4.2.1). Catalysed by purine-nucleoside phosphorylase: deoD; purine-nucleoside/S-methyl-5'-thioadenosine phosphorylase / adenosine deaminase: yfiH.
Step 3: Guanine <=> Xanthine. Reaction R01676. No gene is listed for this step.
Step 4: Xanthine <=> Urate. Reaction R02103 or R02107. No gene is listed for this step.

## Zeaxanthin biosynthesis, lycopene => beta-carotene => zeaxanthin (module M01045, partly present)
Step 1: Lycopene <=> gamma-Carotene (R05341, EC 5.5.1.19). Catalysed by lycopene beta-cyclase: CKALI_05935.
Step 2: gamma-Carotene <=> beta-Carotene (R03824, EC 5.5.1.19). Catalysed by lycopene beta-cyclase: CKALI_05935.
Step 3: beta-Carotene => beta-Cryptoxanthin. Reaction R07558. No gene is listed for this step.
Step 4: beta-Cryptoxanthin => Zeaxanthin. Reaction R07559. No gene is listed for this step.

## Further reactions
  trans-Hexadec-2-enoyl-CoA <=> (S)-3-Hydroxyhexadecanoyl-CoA. (S)-3-Hydroxyhexadecanoyl-CoA <=> trans-Hexadec-2-enoyl-CoA + H2O (R04738, EC 4.2.1.17). Catalysed by enoyl-CoA hydratase: echA1.
  trans-Tetradec-2-enoyl-CoA <=> (S)-3-Hydroxytetradecanoyl-CoA. (S)-3-Hydroxytetradecanoyl-CoA <=> trans-Tetradec-2-enoyl-CoA + H2O (R04740, EC 4.2.1.17). Catalysed by enoyl-CoA hydratase: echA1.
  2-trans-Dodecenoyl-CoA <=> (S)-3-Hydroxydodecanoyl-CoA. (S)-3-Hydroxydodecanoyl-CoA <=> 2-trans-Dodecenoyl-CoA + H2O (R04170, EC 4.2.1.17). Catalysed by enoyl-CoA hydratase: echA1.
  trans-Dec-2-enoyl-CoA <=> (S)-Hydroxydecanoyl-CoA. (S)-Hydroxydecanoyl-CoA <=> trans-Dec-2-enoyl-CoA + H2O (R04744, EC 4.2.1.17). Catalysed by enoyl-CoA hydratase: echA1.
  trans-Oct-2-enoyl-CoA <=> (S)-3-Hydroxyoctanoyl-CoA. (S)-3-Hydroxyoctanoyl-CoA <=> trans-Oct-2-enoyl-CoA + H2O (R04746, EC 4.2.1.17). Catalysed by enoyl-CoA hydratase: echA1.
  trans-Hex-2-enoyl-CoA <=> (S)-Hydroxyhexanoyl-CoA. (S)-Hydroxyhexanoyl-CoA <=> trans-Hex-2-enoyl-CoA + H2O (R04749, EC 4.2.1.17). Catalysed by enoyl-CoA hydratase: echA1.
  3-Oxohexanoyl-CoA <=> Butanoyl-CoA + Acetyl-CoA. Acetyl-CoA + Butanoyl-CoA <=> CoA + 3-Oxohexanoyl-CoA (R01177, EC 2.3.1.9). Catalysed by acetyl-CoA C-acetyltransferase: CKALI_01220.
  Crotonoyl-CoA <=> (S)-3-Hydroxybutanoyl-CoA. (S)-3-Hydroxybutanoyl-CoA <=> Crotonoyl-CoA + H2O (R03026, EC 4.2.1.150, 4.2.1.17). Catalysed by enoyl-CoA hydratase: echA1; short-chain-enoyl-CoA hydratase: paaF (CKALI_11915).
  Acetoacetyl-CoA <=> Acetyl-CoA. 2 Acetyl-CoA <=> CoA + Acetoacetyl-CoA (R00238, EC 2.3.1.9). Catalysed by acetyl-CoA C-acetyltransferase: CKALI_01220.
  3-Hydroxypropionyl-CoA <=> Propenoyl-CoA. 3-Hydroxypropionyl-CoA <=> Propenoyl-CoA + H2O (R03045, EC 4.2.1.17). Catalysed by enoyl-CoA hydratase: echA1.
  Pyruvate <=> Oxaloacetate. ATP + Pyruvate + HCO3- <=> ADP + Orthophosphate + Oxaloacetate (R00344, EC 6.4.1.1). Catalysed by pyruvate carboxylase: cfiB (CKALI_09455).
  (2S)-Ethylmalonyl-CoA <=> (2R)-Ethylmalonyl-CoA (R09979, EC 5.1.99.1). Catalysed by methylmalonyl-CoA/ethylmalonyl-CoA epimerase: CKALI_04560.
  2-Oxoglutarate <=> L-Glutamate. L-Glutamate + NADP+ + H2O <=> 2-Oxoglutarate + Ammonia + NADPH + H+ (R00248, EC 1.4.1.4). Catalysed by glutamate dehydrogenase (NADP+): gdhA (CKALI_07295).
  D-Erythrose 4-phosphate + Glycerone phosphate <=> Sedoheptulose 1,7-bisphosphate. Sedoheptulose 1,7-bisphosphate <=> Glycerone phosphate + D-Erythrose 4-phosphate (R01829, EC 4.1.2.13). Catalysed by fructose-bisphosphate aldolase, class II: fba.
  S-Adenosylmethioninamine <=> 5'-Methylthioadenosine. S-Adenosylmethioninamine + Putrescine <=> 5'-Methylthioadenosine + Spermidine (R01920, EC 2.5.1.16). Catalysed by spermidine synthase: speE (CKALI_01745).
  5'-Methylthioadenosine <=> 5-Methylthio-D-ribose. 5'-Methylthioadenosine + H2O <=> Adenine + 5-Methylthio-D-ribose (R01401, EC 3.2.2.9). Catalysed by adenosylhomocysteine nucleosidase: mtnN.
  5'-Methylthioadenosine <=> S-Methyl-5-thio-D-ribose 1-phosphate. 5'-Methylthioadenosine + Orthophosphate <=> Adenine + S-Methyl-5-thio-D-ribose 1-phosphate (R01402, EC 2.4.2.28). Catalysed by purine-nucleoside/S-methyl-5'-thioadenosine phosphorylase / adenosine deaminase: yfiH.
  Cobalt-sirohydrochlorin <=> Cobalt-factor III. Cobalt-sirohydrochlorin + S-Adenosyl-L-methionine <=> Cobalt-factor III + S-Adenosyl-L-homocysteine (R05808, EC 2.1.1.151). Catalysed by precorrin-2 C20-methyltransferase / precorrin-3B C17-methyltransferase: cobJ.
  Cobalt-precorrin 4 <=> Cobalt-precorrin 5A. Cobalt-precorrin 4 + S-Adenosyl-L-methionine <=> Cobalt-precorrin 5A + S-Adenosyl-L-homocysteine (R05810, EC 2.1.1.271). Catalysed by precorrin-4/cobalt-precorrin-4 C11-methyltransferase: cobM.
  Cobalt-precorrin 6 <=> Cobalt-dihydro-precorrin 6. Cobalt-precorrin 6 + NADH + H+ <=> Cobalt-dihydro-precorrin 6 + NAD+ (R05812, EC 1.3.1.106). Catalysed by precorrin-6A/cobalt-precorrin-6A reductase: cobK.
  Cobalt-dihydro-precorrin 6 <=> Cobalt-precorrin 7. Cobalt-dihydro-precorrin 6 + S-Adenosyl-L-methionine <=> Cobalt-precorrin 7 + S-Adenosyl-L-homocysteine + CO2 (R07774, EC 2.1.1.196). Catalysed by precorrin-6B C5,15-methyltransferase / cobalt-precorrin-6B C5,C15-methyltransferase: cobL.
  Cobalt-precorrin 7 <=> Cobalt-precorrin 8. Cobalt-precorrin 7 + S-Adenosyl-L-methionine <=> Cobalt-precorrin 8 + S-Adenosyl-L-homocysteine (R07775, EC 2.1.1.289). Catalysed by precorrin-6B C5,15-methyltransferase / cobalt-precorrin-6B C5,C15-methyltransferase: cobL.
  Cobalt-precorrin 8 <=> Cobyrinate (R05814, EC 5.4.99.60). Catalysed by precorrin-8X/cobalt-precorrin-8 methylmutase: cobH.
  Cobyrinate <=> Cob(II)yrinate a,c diamide. Cobyrinate + 2 L-Glutamine + 2 ATP + 2 H2O <=> Cob(II)yrinate a,c diamide + 2 L-Glutamate + 2 ADP + 2 Orthophosphate (R05815, EC 6.3.5.11). Catalysed by cobyrinic acid a,c-diamide synthase: cobB2.
  Dolichyl phosphate D-mannose + [Protein]-L-serine <=> (Man)1 (Ser/Thr)1. Dolichyl phosphate D-mannose + [Protein]-L-serine <=> Dolichyl phosphate + G13027 (R07620, EC 2.4.1.109). Catalysed by dolichyl-phosphate-mannose-protein mannosyltransferase: pmt (CKALI_08305).
  5-Oxopentanoate <=> Glutarate. 5-Oxopentanoate + NAD+ + H2O <=> Glutarate + NADH + H+ (R02401, EC 1.2.1.20). Catalysed by succinate-semialdehyde dehydrogenase / glutarate-semialdehyde dehydrogenase: gabD1 (CKALI_11650), gabD2 (CKALI_12055).
  Glutaryl-CoA <=> Crotonoyl-CoA. Glutaryl-CoA + Electron-transferring flavoprotein <=> Crotonoyl-CoA + Reduced electron-transferring flavoprotein + CO2 (R02488, EC 1.3.8.6). Catalysed by glutaryl-CoA dehydrogenase: mmgC (CKALI_01250).
  D-Glycerate <=> 2-Phospho-D-glycerate. D-Glycerate + ATP <=> 2-Phospho-D-glycerate + ADP (R08572, EC 2.7.1.165). Catalysed by glycerate 2-kinase: garK (CKALI_07300).
  2-Phosphoglycolate <=> Glycolate. 2-Phosphoglycolate + H2O <=> Glycolate + Orthophosphate (R01334, EC 3.1.3.18). Catalysed by phosphoglycolate phosphatase: CKALI_03825.
  3-Ketoglutaryl-[acp] methyl ester <=> 3-Hydroxyglutaryl-[acp] methyl ester. 3-Ketoglutaryl-[acp] methyl ester + NADPH + H+ <=> 3-Hydroxyglutaryl-[acp] methyl ester + NADP+ (R10116, EC 1.1.1.100). Catalysed by 3-oxoacyl-[acyl-carrier protein] reductase: fabG3.
  3-Ketopimeloyl-[acp] methyl ester <=> 3-Hydroxypimeloyl-[acp] methyl ester. 3-Ketopimeloyl-[acp] methyl ester + NADPH + H+ <=> 3-Hydroxypimeloyl-[acp] methyl ester + NADP+ (R10120, EC 1.1.1.100). Catalysed by 3-oxoacyl-[acyl-carrier protein] reductase: fabG3.
  2-Methoxy-6-all-trans-polyprenyl-1,4-benzoquinol <=> 5-Methoxy-2-methyl-3-(all-trans-polyprenyl)benzene-1,4-diol. S-Adenosyl-L-methionine + 2-Methoxy-6-all-trans-polyprenyl-1,4-benzoquinol <=> S-Adenosyl-L-homocysteine + 5-Methoxy-2-methyl-3-(all-trans-polyprenyl)benzene-1,4-diol (R09737, EC 2.1.1.201). Catalysed by demethylmenaquinone methyltransferase / 2-methoxy-6-polyprenyl-1,4-benzoquinol methylase: ubiE3.
  UDP-glucose <=> UDP-glucuronate. UDP-glucose + H2O + 2 NAD+ <=> UDP-glucuronate + 2 NADH + 2 H+ (R00286, EC 1.1.1.22). Catalysed by UDPglucose 6-dehydrogenase: ywqF (CKALI_01315).
  L-Leucine <=> 4-Methyl-2-oxopentanoate. L-Leucine + 2-Oxoglutarate <=> 4-Methyl-2-oxopentanoate + L-Glutamate (R01090, EC 2.6.1.42). Catalysed by branched-chain amino acid aminotransferase: ilvE.
  3-Methylcrotonyl-CoA <=> 3-Methylglutaconyl-CoA. ATP + 3-Methylcrotonyl-CoA + HCO3- <=> ADP + Orthophosphate + 3-Methylglutaconyl-CoA (R04138, EC 6.4.1.4). Catalysed by 3-methylcrotonyl-CoA carboxylase alpha subunit: accA1 (CKALI_08485); 3-methylcrotonyl-CoA carboxylase beta subunit: CKALI_08490.
  Pyruvate <=> L-Alanine. L-Alanine + 2-Oxoglutarate <=> Pyruvate + L-Glutamate (R00258, EC 2.6.1.2). Catalysed by alanine-synthesizing transaminase: alaA (CKALI_01330).
  Anthraniloyl-CoA <=> 2-Methylquinolin-4-ol. Anthraniloyl-CoA + 2 Malonyl-CoA <=> 2-Methylquinolin-4-ol + 3 CO2 + 3 CoA (R12049, EC 2.3.1.-). Catalysed by acyl carrier protein: acpM (CKALI_03780).
  Indoleglycerol phosphate <=> Indole. Indoleglycerol phosphate <=> Indole + D-Glyceraldehyde 3-phosphate (R02340, EC 4.2.1.20). Catalysed by tryptophan synthase alpha chain: trpA; tryptophan synthase beta chain: trpB1, trpB2.
  Acetate <=> Acetyl-CoA. ATP + Acetate + CoA <=> AMP + Diphosphate + Acetyl-CoA (R00235, EC 6.2.1.1). Catalysed by acetyl-CoA synthetase: acsA (CKALI_01240).
  5,10-Methylenetetrahydrofolate <=> 5-Methyltetrahydrofolate. 5-Methyltetrahydrofolate + NAD+ <=> 5,10-Methylenetetrahydrofolate + NADH + H+ (R07168, EC 1.5.1.54). Catalysed by methylenetetrahydrofolate reductase (NADH): metF (CKALI_04140).
  2-Oxo-3-hydroxy-4-phosphobutanoate <=> O-Phospho-4-hydroxy-L-threonine. O-Phospho-4-hydroxy-L-threonine + 2-Oxoglutarate <=> 2-Oxo-3-hydroxy-4-phosphobutanoate + L-Glutamate (R05085, EC 2.6.1.52). Catalysed by phosphoserine aminotransferase: serC.
  O-Phospho-L-serine <=> N-[(2S)-2-Amino-2-carboxyethyl]-L-glutamate. O-Phospho-L-serine + L-Glutamate <=> N-[(2S)-2-Amino-2-carboxyethyl]-L-glutamate + Orthophosphate (R11705, EC 2.5.1.140). Catalysed by N-(2-amino-2-carboxyethyl)-L-glutamate synthase: sbnA (CKALI_00030).
  Thiamin monophosphate <=> Thiamine. Thiamin monophosphate + H2O <=> Thiamine + Orthophosphate (R02135, EC 3.1.3.100). Catalysed by ribosome biogenesis GTPase / thiamine phosphate phosphatase: rsgA (CKALI_09100).
  17alpha-Hydroxyprogesterone <=> 5alpha-Pregnan-17alpha-ol-3,20-dione. 5alpha-Pregnan-17alpha-ol-3,20-dione + NADP+ <=> 17alpha-Hydroxyprogesterone + NADPH + H+ (R13215, EC 1.3.1.22). Catalysed by 3-oxo-5-alpha-steroid 4-dehydrogenase 1: CKALI_12040.
  3-Ureidopropionate <=> beta-Alanine. 3-Ureidopropionate + H2O <=> beta-Alanine + CO2 + Ammonia (R00905, EC 3.5.1.6). Catalysed by beta-ureidopropionase / N-carbamoyl-L-amino-acid hydrolase: CKALI_03250.
  (R)-3-Ureidoisobutyrate <=> (R)-3-Amino-2-methylpropanoate. (R)-3-Ureidoisobutyrate + H2O <=> (R)-3-Amino-2-methylpropanoate + CO2 + Ammonia (R04666, EC 3.5.1.6). Catalysed by beta-ureidopropionase / N-carbamoyl-L-amino-acid hydrolase: CKALI_03250.
  L-Threonine <=> 2-Oxobutanoate. L-Threonine <=> 2-Oxobutanoate + Ammonia (R00996, EC 4.3.1.19). Catalysed by threonine dehydratase: ilvA (CKALI_07500).
  Pimelate <=> Pimeloyl-CoA. ATP + Pimelate + CoA <=> AMP + Diphosphate + Pimeloyl-CoA (R03209, EC 6.2.1.14). Catalysed by 6-carboxyhexanoate--CoA ligase: bioW (CKALI_03420).
  Ammonia <=> L-Glutamine. ATP + L-Glutamate + Ammonia <=> ADP + Orthophosphate + L-Glutamine (R00253, EC 6.3.1.2). Catalysed by glutamine synthetase: glnA1 (CKALI_03890), glnA2 (CKALI_03945).
  (2R)-3-Sulfolactate <=> 3-Sulfopyruvate. (2R)-3-Sulfolactate + NAD+ <=> 3-Sulfopyruvate + NADH + H+ (R07136, EC 1.1.1.37). Catalysed by malate dehydrogenase: mdh.
  3-Oxopropanoate <=> Acetyl-CoA. 3-Oxopropanoate + CoA + NAD+ <=> Acetyl-CoA + CO2 + NADH + H+ (R00705, EC 1.2.1.18, 1.2.1.27). Catalysed by malonate-semialdehyde dehydrogenase (acetylating) / methylmalonate-semialdehyde dehydrogenase: iolA (CKALI_03225), mmsA (CKALI_10035).
  3-Oxopropanoate <=> Acetyl-CoA. 3-Oxopropanoate + CoA + NADP+ <=> Acetyl-CoA + CO2 + NADPH + H+ (R00706, EC 1.2.1.18). Catalysed by malonate-semialdehyde dehydrogenase (acetylating) / methylmalonate-semialdehyde dehydrogenase: iolA, mmsA.
  L-Serine <=> Pyruvate. L-Serine <=> Pyruvate + Ammonia (R00220, EC 4.3.1.17, 4.3.1.19). Catalysed by L-serine dehydratase: sdaB (CKALI_06310); threonine dehydratase: ilvA.
  8-Amino-7-(carboxyamino)nonanoate <=> Dethiobiotin. 8-Amino-7-(carboxyamino)nonanoate + ATP <=> Dethiobiotin + ADP + Orthophosphate (R12934, EC 6.3.3.3). Catalysed by dethiobiotin synthetase: bioD.
